A KEGG organism pathway
Organism: Yersinia pestis Harbin35 (Prokaryotes > Bacteria > Enterobacteria > Yersinia)
Derived from the reference map by orthology, which does not show that the pathway is active here.

Reaction sequence 1:
1) Chorismate <=> Isochorismate (R01717, EC 5.4.4.2). Catalysed by menaquinone-specific isochorismate synthase: menF (CH55_81).
2) Isochorismate => 2-Succinyl-5-enolpyruvyl-6-hydroxy-3-cyclohexene-1-carboxylate. Isochorismate + 2-Oxoglutarate <=> 2-Succinyl-5-enolpyruvyl-6-hydroxy-3-cyclohexene-1-carboxylate + CO2 (R08165, EC 2.2.1.9). Catalysed by 2-succinyl-5-enolpyruvyl-6-hydroxy-3-cyclohexene-1-carboxylate synthase: menD (CH55_83).
3) 2-Succinyl-5-enolpyruvyl-6-hydroxy-3-cyclohexene-1-carboxylate => (1R,6R)-6-Hydroxy-2-succinylcyclohexa-2,4-diene-1-carboxylate. 2-Succinyl-5-enolpyruvyl-6-hydroxy-3-cyclohexene-1-carboxylate <=> (1R,6R)-6-Hydroxy-2-succinylcyclohexa-2,4-diene-1-carboxylate + Pyruvate (R08166, EC 4.2.99.20). Catalysed by 2-succinyl-6-hydroxy-2,4-cyclohexadiene-1-carboxylate synthase: menH (CH55_84).
4) (1R,6R)-6-Hydroxy-2-succinylcyclohexa-2,4-diene-1-carboxylate => 2-Succinylbenzoate. 2-Succinylbenzoate + H2O <=> (1R,6R)-6-Hydroxy-2-succinylcyclohexa-2,4-diene-1-carboxylate (R04031, EC 4.2.1.113). Catalysed by o-succinylbenzoate synthase: menC (CH55_86).
5) 2-Succinylbenzoate => 2-Succinylbenzoyl-CoA. ATP + 2-Succinylbenzoate + CoA <=> AMP + Diphosphate + 2-Succinylbenzoyl-CoA (R04030, EC 6.2.1.26). Catalysed by o-succinylbenzoate---CoA ligase: menE (CH55_87).
6) 2-Succinylbenzoyl-CoA <=> 1,4-Dihydroxy-2-naphthoyl-CoA. 2-Succinylbenzoyl-CoA <=> 1,4-Dihydroxy-2-naphthoyl-CoA + H2O (R07263, EC 4.1.3.36). Catalysed by naphthoate synthase: menB (CH55_85).
7) 1,4-Dihydroxy-2-naphthoyl-CoA => 1,4-Dihydroxy-2-naphthoate. 1,4-Dihydroxy-2-naphthoyl-CoA + H2O <=> 1,4-Dihydroxy-2-naphthoate + CoA (R07262, EC 3.1.2.28). Catalysed by 1,4-dihydroxy-2-naphthoyl-CoA hydrolase: ydiI (CH55_481).
8) 1,4-Dihydroxy-2-naphthoate + all-trans-Polyprenyl diphosphate => Demethylmenaquinol. all-trans-Polyprenyl diphosphate + 1,4-Dihydroxy-2-naphthoate <=> Demethylmenaquinol + Diphosphate + CO2 (R10757, EC 2.5.1.74). Catalysed by 1,4-dihydroxy-2-naphthoate polyprenyltransferase: menA (CH55_3060).
9) Demethylmenaquinol => Menaquinol. Demethylmenaquinol + S-Adenosyl-L-methionine <=> Menaquinol + S-Adenosyl-L-homocysteine (R09736, EC 2.1.1.163). Catalysed by demethylmenaquinone methyltransferase / 2-methoxy-6-polyprenyl-1,4-benzoquinol methylase: ubiE (CH55_3235).

Reaction sequence 2:
1) Chorismate <=> 4-Hydroxybenzoate. 4-Hydroxybenzoate + Pyruvate <=> Chorismate (R01302, EC 4.1.3.40). Catalysed by chorismate lyase: CH55_3453.
2) 4-Hydroxybenzoate + all-trans-Polyprenyl diphosphate => 4-Hydroxy-3-polyprenylbenzoate. all-trans-Polyprenyl diphosphate + 4-Hydroxybenzoate <=> 4-Hydroxy-3-polyprenylbenzoate + Diphosphate (R05000, EC 2.5.1.39). Catalysed by 4-hydroxybenzoate polyprenyltransferase: ubiA (CH55_3452).
3) 4-Hydroxy-3-polyprenylbenzoate => 2-Polyprenylphenol. 2-Polyprenylphenol + CO2 <=> 4-Hydroxy-3-polyprenylbenzoate (R04985, EC 4.1.1.98). Catalysed by 4-hydroxy-3-polyprenylbenzoate decarboxylase: CH55_3247; flavin prenyltransferase: CH55_32.
4) 2-Polyprenylphenol => 2-Polyprenyl-6-hydroxyphenol. 2-Polyprenylphenol + NADPH + H+ + Oxygen <=> 2-Polyprenyl-6-hydroxyphenol + NADP+ + H2O (R08768, EC 1.14.13.240). Catalysed by 2-polyprenylphenol 6-hydroxylase: CH55_3632.
5) 2-Polyprenyl-6-hydroxyphenol => 2-Polyprenyl-6-methoxyphenol. 2-Polyprenyl-6-hydroxyphenol + S-Adenosyl-L-methionine <=> 2-Polyprenyl-6-methoxyphenol + S-Adenosyl-L-homocysteine (R08769, EC 2.1.1.222). Catalysed by 2-polyprenyl-6-hydroxyphenyl methylase / 3-demethylubiquinone-9 3-methyltransferase: ubiG (CH55_1334).
6) 2-Polyprenyl-6-methoxyphenol => 2-Methoxy-6-all-trans-polyprenyl-1,4-benzoquinol. 2-Polyprenyl-6-methoxyphenol + Oxygen <=> 2-Methoxy-6-all-trans-polyprenyl-1,4-benzoquinol + H2O (R12658, EC 1.14.13.-). Catalysed by 2-octaprenyl-6-methoxyphenol hydroxylase: ubiH (CH55_3631).
7) 2-Methoxy-6-all-trans-polyprenyl-1,4-benzoquinol => 5-Methoxy-2-methyl-3-(all-trans-polyprenyl)benzene-1,4-diol. S-Adenosyl-L-methionine + 2-Methoxy-6-all-trans-polyprenyl-1,4-benzoquinol <=> S-Adenosyl-L-homocysteine + 5-Methoxy-2-methyl-3-(all-trans-polyprenyl)benzene-1,4-diol (R09737, EC 2.1.1.201). Catalysed by demethylmenaquinone methyltransferase / 2-methoxy-6-polyprenyl-1,4-benzoquinol methylase: ubiE.
8) 5-Methoxy-2-methyl-3-(all-trans-polyprenyl)benzene-1,4-diol => 3-Demethylubiquinol. 5-Methoxy-2-methyl-3-(all-trans-polyprenyl)benzene-1,4-diol + Reduced acceptor + Oxygen <=> 3-Demethylubiquinol + Acceptor + H2O (R12067, EC 1.14.99.60). Catalysed by 3-demethoxyubiquinol 3-hydroxylase: CH55_1554.
9) 3-Demethylubiquinol => Ubiquinol. S-Adenosyl-L-methionine + 3-Demethylubiquinol <=> S-Adenosyl-L-homocysteine + Ubiquinol (R12657, EC 2.1.1.64). Catalysed by 2-polyprenyl-6-hydroxyphenyl methylase / 3-demethylubiquinone-9 3-methyltransferase: ubiG.

Reaction sequence 3:
1) Chorismate <=> 4-Hydroxybenzoate. Reaction R01302 (CH55_3453), as in step 1 of reaction sequence 2.
2) 4-Hydroxybenzoate + all-trans-Polyprenyl diphosphate => 4-Hydroxy-3-polyprenylbenzoate. Reaction R05000 (ubiA), as in step 2 of reaction sequence 2.
3) 4-Hydroxy-3-polyprenylbenzoate => 2-Polyprenylphenol. Reaction R04985 (CH55_3247, CH55_32), as in step 3 of reaction sequence 2.
4) 2-Polyprenylphenol => 2-Polyprenyl-6-hydroxyphenol. 2-Polyprenylphenol + Prephenate + Acceptor <=> 2-Polyprenyl-6-hydroxyphenol + Phenylpyruvate + CO2 + Reduced acceptor (R13439, EC 1.97.1.15). Catalysed by 2-(all-trans-polyprenyl)phenol 6-hydroxylase (prephenate) UbiU: CH55_2062; 2-(all-trans-polyprenyl)phenol 6-hydroxylase (prephenate) UbiV: CH55_2063.
5) 2-Polyprenyl-6-hydroxyphenol => 2-Polyprenyl-6-methoxyphenol. Reaction R08769 (ubiG), as in step 5 of reaction sequence 2.
6) 2-Polyprenyl-6-methoxyphenol => 2-Methoxy-6-all-trans-polyprenyl-1,4-benzoquinol. 2-Polyprenyl-6-methoxyphenol + Prephenate + Acceptor <=> 2-Methoxy-6-all-trans-polyprenyl-1,4-benzoquinol + Phenylpyruvate + CO2 + Reduced acceptor (R13440, EC 1.97.1.15). Catalysed by 2-(all-trans-polyprenyl)phenol 6-hydroxylase (prephenate) UbiU: CH55_2062; 2-(all-trans-polyprenyl)phenol 6-hydroxylase (prephenate) UbiV: CH55_2063.
7) 2-Methoxy-6-all-trans-polyprenyl-1,4-benzoquinol => 5-Methoxy-2-methyl-3-(all-trans-polyprenyl)benzene-1,4-diol. Reaction R09737 (ubiE), as in step 7 of reaction sequence 2.
8) 5-Methoxy-2-methyl-3-(all-trans-polyprenyl)benzene-1,4-diol => 3-Demethylubiquinol. 5-Methoxy-2-methyl-3-(all-trans-polyprenyl)benzene-1,4-diol + Prephenate + Acceptor <=> 3-Demethylubiquinol + Phenylpyruvate + CO2 + Reduced acceptor (R13441, EC 1.97.1.15). Catalysed by 2-(all-trans-polyprenyl)phenol 6-hydroxylase (prephenate) UbiU: CH55_2062; 2-(all-trans-polyprenyl)phenol 6-hydroxylase (prephenate) UbiV: CH55_2063.
9) 3-Demethylubiquinol => Ubiquinol. Reaction R12657 (ubiG), as in step 9 of reaction sequence 2.

Further reactions:
Phylloquinone => Phylloquinol. Phylloquinone + NADH + H+ <=> Phylloquinol + NAD+ (R03816, EC 1.6.5.2). Catalysed by NAD(P)H dehydrogenase (quinone): wrbA (CH55_818); NAD(P)H dehydrogenase (quinone): CH55_220.
Links 2-Polyprenyl-3-methyl-6-methoxy-1,4-benzoquinone and 2-Polyprenyl-3-methyl-5-hydroxy-6-methoxy-1,4-benzoquinone. 2-Polyprenyl-3-methyl-6-methoxy-1,4-benzoquinone + Reduced acceptor + Oxygen <=> 2-Polyprenyl-3-methyl-5-hydroxy-6-methoxy-1,4-benzoquinone + Acceptor + H2O (R08775, EC 1.14.13.-). Catalysed by 3-demethoxyubiquinol 3-hydroxylase: CH55_1554.
Menaquinone => Menaquinol. Menaquinone + H+ + NADH <=> Menaquinol + NAD+ (R02964, EC 1.6.5.2). Catalysed by NAD(P)H dehydrogenase (quinone): wrbA; NAD(P)H dehydrogenase (quinone): CH55_220.
2-Polyprenyl-6-methoxyphenol + Oxygen <=> 2-Polyprenyl-6-methoxy-1,4-benzoquinone + H2O (R08773, EC 1.14.13.-). Catalysed by 2-octaprenyl-6-methoxyphenol hydroxylase: ubiH.
2-Polyprenyl-6-methoxy-1,4-benzoquinone + S-Adenosyl-L-methionine <=> 2-Polyprenyl-3-methyl-6-methoxy-1,4-benzoquinone + S-Adenosyl-L-homocysteine (R08774). Catalysed by demethylmenaquinone methyltransferase / 2-methoxy-6-polyprenyl-1,4-benzoquinol methylase: ubiE.

Other genes on the map:
CH55_2061: hypothetical protein [K24843]

Compounds on the reference map, across all species:
L-Tyrosine; 4-Hydroxybenzoate; p-Coumaroyl-CoA; Chorismate; Geranyl diphosphate; Geranylgeranyl diphosphate; Ubiquinol; trans-Cinnamate; Homogentisate; 4-Coumarate; Menaquinone; Isochorismate; 3-(4-Hydroxyphenyl)pyruvate; Phylloquinone; alpha-Tocopherol; gamma-Tocopherol; 2-Succinylbenzoate; 4-Hydroxybenzoyl-CoA; 2-Succinylbenzoyl-CoA; Phylloquinol; 1,4-Dihydroxy-2-naphthoate; (R)-3-(4-Hydroxyphenyl)lactate; 4-(beta-D-Glucosyloxy)benzoate; all-trans-Nonaprenyl diphosphate; Phytyl diphosphate; 2-Polyprenylphenol; (1R,6R)-6-Hydroxy-2-succinylcyclohexa-2,4-diene-1-carboxylate; Menaquinol; all-trans-Polyprenyl diphosphate; 4-Hydroxy-3-polyprenylbenzoate; Vitamin K1 epoxide; Spirodilactone; Geranylhydroquinone; 2-Phytyl-1,4-naphthoquinone; delta-Tocopherol; beta-Tocopherol; alpha-Tocotrienol; beta-Tocotrienol; gamma-Tocotrienol; delta-Tocotrienol; 1,4-Dihydroxy-2-naphthoyl-CoA; 2-Methyl-6-phytylquinol; 2,3-Dimethyl-5-phytylquinol; 2-Succinyl-5-enolpyruvyl-6-hydroxy-3-cyclohexene-1-carboxylate; Plastoquinol-9; Futalosine; Dehypoxanthine futalosine; Cyclic dehypoxanthine futalosine; 1,4-Dihydroxy-6-naphthoate; Shikonin; 2-Polyprenyl-6-hydroxyphenol; 2-Polyprenyl-6-methoxyphenol; 3,4-Dihydroxy-5-polyprenylbenzoate; 3-Methoxy-4-hydroxy-5-polyprenylbenzoate; 2-Methyl-6-solanyl-1,4-benzoquinol; Geranyl-hydroxybenzoate; 3''-Hydroxy-geranylhydroquinone; Deoxyshikonin; Dihydroechinofuran; Dihydroshikonofuran; Demethylmenaquinol; 2-Methoxy-6-all-trans-polyprenyl-1,4-benzoquinol; 5-Methoxy-2-methyl-3-(all-trans-polyprenyl)benzene-1,4-diol; 2,3-Epoxymenaquinone; 6-Geranylgeranyl-2-methylbenzene-1,4-diol; 6-Geranylgeranyl-2,3-dimethylbenzene-1,4-diol; 3-[(1-Carboxyvinyl)oxy]benzoate; 6-Amino-6-deoxyfutalosine; Demethylphylloquinol; 3-Demethylubiquinol; 2-Carboxy-1,4-naphthoquinone

The pathway described above: Ubiquinone and other terpenoid-quinone biosynthesis - Yersinia pestis Harbin35
KEGG pathway ypj00130
Class: Metabolism > Metabolism of cofactors and vitamins

Ubiquinone (UQ), also called coenzyme Q, and plastoquinone (PQ) are electron carriers in oxidative phosphorylation and photosynthesis, respectively. The quinoid nucleus of ubiquinone is derived from the shikimate pathway; 4-hydroxybenzoate is directly formed from chorismate in bacteria, while it can be formed from either chorismate or tyrosine in yeast. The following biosynthesis of terpenoid moiety involves reactions of prenylation, decarboxylation, and three hydroxylations alternating with three methylations. The order of these reactions are somewhat different between bacteria and yeast. Phylloquinone (vitamin K1), menaquinone (vitamin K2), and tocopherol (vitamin E) are fat-soluble vitamins. Phylloquinone is a compound present in all photosynthetic plants serving as a cofactor for photosystem I-mediated electron transport. Menaquinone is an obligatory component of the electron-transfer pathway in bacteria.

Modules complete in this genome:
Menaquinone biosynthesis, chorismate (+ polyprenyl-PP) => menaquinol (M00116)
Ubiquinone biosynthesis, prokaryotes, chorismate (+ polyprenyl-PP) => ubiquinol (M00117)
Ubiquinone biosynthesis, O2-independent, prokaryotes, chorismate (+ polyprenyl-PP) => ubiquinol (M00989)

Related pathways:
Oxidative phosphorylation; Phenylalanine, tyrosine and tryptophan biosynthesis; Terpenoid backbone biosynthesis
